A KEGG organism pathway
Organism: Sinorhizobium meliloti SM11 (Prokaryotes > Bacteria > Alphaproteobacteria > Sinorhizobium)
Derived from the reference map by orthology, which does not show that the pathway is active here.

[Reactions]
3-Cyano-L-alanine => gamma-Glutamyl-beta-cyanoalanine. 3-Cyano-L-alanine + L-Glutamate <=> gamma-Glutamyl-beta-cyanoalanine + H2O (R03970, EC 2.3.2.2). Catalysed by gamma-glutamyltranspeptidase / glutathione hydrolase: ggt (SM11_pD0127).
3-Aminopropiononitrile => gamma-Glutamyl-beta-aminopropiononitrile. 3-Aminopropiononitrile + L-Glutamate <=> gamma-Glutamyl-beta-aminopropiononitrile + H2O (R03971, EC 2.3.2.2). Catalysed by gamma-glutamyltranspeptidase / glutathione hydrolase: ggt.
Dhurrin => (S)-4-Hydroxymandelonitrile. Dhurrin + H2O <=> (S)-4-Hydroxymandelonitrile + beta-D-Glucose (R10035, EC 3.2.1.21). Catalysed by beta-glucosidase: bgl (SM11_chr3063).
Glycine <=> L-Serine. 5,10-Methylenetetrahydrofolate + Glycine + H2O <=> Tetrahydrofolate + L-Serine (R00945, EC 2.1.2.1). Catalysed by glycine hydroxymethyltransferase: glyA (SM11_chr2456).
Prunasin => Mandelonitrile. Prunasin + H2O <=> Mandelonitrile + D-Glucose (R02558, EC 3.2.1.21). Catalysed by beta-glucosidase: bgl.
Amygdalin => Prunasin. Prunasin + D-Glucose <=> Amygdalin + H2O (R02985, EC 3.2.1.21). Catalysed by beta-glucosidase: bgl.
Lotaustralin => (2R)-2-Hydroxy-2-methylbutanenitrile. Lotaustralin + H2O <=> (2R)-2-Hydroxy-2-methylbutanenitrile + beta-D-Glucose (R10039, EC 3.2.1.21). Catalysed by beta-glucosidase: bgl.
Linamarin => Acetone cyanohydrin. Linamarin + H2O <=> Acetone cyanohydrin + beta-D-Glucose (R10040, EC 3.2.1.21). Catalysed by beta-glucosidase: bgl.

Name of this pathway: Cyanoamino acid metabolism - Sinorhizobium meliloti SM11
KEGG pathway smx00460
Class: Metabolism > Metabolism of other amino acids
